Methylglyoxal Degradation IV (SMP0646644)

Organism: Trabulsiella guamensis ATCC 49490
Category: Metabolite Pathway / Metabolic
Propagated by homology from SMP0002090

Summary
Methylglyoxal, also known as pyruvaldehyde, is a cytotoxic compound derived from pyruvic acid. In E. coli, there are at least eight pathways that are responsible for the detoxification of methylglyoxal. The first reaction in this pathway is the reduction of pyruvaldehyde to (S)-lactaldehyde, along with the cofactor NADH, catalyzed by 2,5-diketo-D-gluconic acid reductase subunits A and B. Following this, (S)-lactaldehyde is dehydrogenated into L-lactic acid by the lactaldehyde dehydrogenase enzyme, also using NAD as a cofactor. Finally, L-lactic acid is converted to pyruvic acid by L-lactate dehydrogenase in a reaction involving the reduction of an electron acceptor. Pyruvic acid is then used in glycolysis and pyruvate dehydrogenase pathways.